Pathway: Valine, leucine and isoleucine biosynthesis - Salmonella enterica subsp. enterica serovar Typhimurium T000240
KEGG pathway sem00290
Organism: Salmonella enterica subsp. enterica serovar Typhimurium T000240 (Prokaryotes > Bacteria > Enterobacteria > Salmonella)
Projected from a reference pathway through KEGG orthologs, so not all of it need apply to this organism.
Class: Metabolism > Amino acid metabolism

[Valine/isoleucine biosynthesis, pyruvate => valine / 2-oxobutanoate => isoleucine (module M00019, complete in this genome)]
(1) Pyruvate => (S)-2-Acetolactate. (S)-2-Acetolactate + CO2 <=> 2 Pyruvate (R00226, EC 2.2.1.6). Catalysed by acetolactate synthase I/II/III large subunit: STMDT12_C01160, STMDT12_C39550, STMDT12_C40550; acetolactate synthase I/III small subunit: ilvH (STMDT12_C01170), STMDT12_C39540; acetolactate synthase II small subunit: ilvM (STMDT12_C40560).
(2) (S)-2-Acetolactate <=> 3-Hydroxy-3-methyl-2-oxobutanoic acid (R05071, EC 1.1.1.86). Catalysed by ketol-acid reductoisomerase: STMDT12_C40630.
(3) 3-Hydroxy-3-methyl-2-oxobutanoic acid <=> (R)-2,3-Dihydroxy-3-methylbutanoate. (R)-2,3-Dihydroxy-3-methylbutanoate + NADP+ <=> 3-Hydroxy-3-methyl-2-oxobutanoic acid + NADPH + H+ (R04440, EC 1.1.1.86). Catalysed by ketol-acid reductoisomerase: STMDT12_C40630.
* Alternative to steps 2-3: (S)-2-Acetolactate => (R)-2,3-Dihydroxy-3-methylbutanoate. (R)-2,3-Dihydroxy-3-methylbutanoate + NADP+ <=> (S)-2-Acetolactate + NADPH + H+ (R04439, EC 1.1.1.86). Catalysed by ketol-acid reductoisomerase: STMDT12_C40630.
(4) (R)-2,3-Dihydroxy-3-methylbutanoate => 3-Methyl-2-oxobutanoic acid. (R)-2,3-Dihydroxy-3-methylbutanoate <=> 3-Methyl-2-oxobutanoic acid + H2O (R04441, EC 4.2.1.9). Catalysed by dihydroxy-acid dehydratase: STMDT12_C35860, STMDT12_C40580.
(5) 3-Methyl-2-oxobutanoic acid => L-Valine. L-Valine + 2-Oxoglutarate <=> 3-Methyl-2-oxobutanoic acid + L-Glutamate (R01214, EC 2.6.1.42). Catalysed by branched-chain amino acid aminotransferase: STMDT12_C40570.
(6) New starting compound: 2-Oxobutanoate => (S)-2-Aceto-2-hydroxybutanoate. Pyruvate + 2-Oxobutanoate <=> (S)-2-Aceto-2-hydroxybutanoate + CO2 (R08648, EC 2.2.1.6). Catalysed by acetolactate synthase I/II/III large subunit: STMDT12_C01160, STMDT12_C39550, STMDT12_C40550; acetolactate synthase I/III small subunit: ilvH, STMDT12_C39540; acetolactate synthase II small subunit: ilvM.
(7) (S)-2-Aceto-2-hydroxybutanoate <=> (R)-3-Hydroxy-3-methyl-2-oxopentanoate (R05069, EC 1.1.1.86). Catalysed by ketol-acid reductoisomerase: STMDT12_C40630.
(8) (R)-3-Hydroxy-3-methyl-2-oxopentanoate <=> (R)-2,3-Dihydroxy-3-methylpentanoate. (R)-2,3-Dihydroxy-3-methylpentanoate + NADP+ <=> (R)-3-Hydroxy-3-methyl-2-oxopentanoate + NADPH + H+ (R05068, EC 1.1.1.86). Catalysed by ketol-acid reductoisomerase: STMDT12_C40630.
(9) (R)-2,3-Dihydroxy-3-methylpentanoate => (S)-3-Methyl-2-oxopentanoic acid. (R)-2,3-Dihydroxy-3-methylpentanoate <=> (S)-3-Methyl-2-oxopentanoic acid + H2O (R05070, EC 4.2.1.9). Catalysed by dihydroxy-acid dehydratase: STMDT12_C35860, STMDT12_C40580.
(10) (S)-3-Methyl-2-oxopentanoic acid => L-Isoleucine. L-Isoleucine + 2-Oxoglutarate <=> (S)-3-Methyl-2-oxopentanoic acid + L-Glutamate (R02199, EC 2.6.1.42). Catalysed by branched-chain amino acid aminotransferase: STMDT12_C40570.

[Leucine biosynthesis, 2-oxoisovalerate => 2-oxoisocaproate (module M00432, complete in this genome)]
(1) 3-Methyl-2-oxobutanoic acid + Acetyl-CoA => alpha-Isopropylmalate. alpha-Isopropylmalate + CoA <=> Acetyl-CoA + 3-Methyl-2-oxobutanoic acid + H2O (R01213, EC 2.3.3.13). Catalysed by 2-isopropylmalate synthase: STMDT12_C01140.
(2) alpha-Isopropylmalate <=> (2R,3S)-3-Isopropylmalate. alpha-Isopropylmalate <=> 2-Isopropylmaleate + H2O (R03968, EC 4.2.1.33). Catalysed by 3-isopropylmalate/(R)-2-methylmalate dehydratase large subunit: STMDT12_C01120, STMDT12_C03930; 3-isopropylmalate/(R)-2-methylmalate dehydratase small subunit: leuD (STMDT12_C01110), STMDT12_C03940. Then: (2R,3S)-3-Isopropylmalate <=> 2-Isopropylmaleate + H2O (R04001, EC 4.2.1.33). Catalysed by 3-isopropylmalate/(R)-2-methylmalate dehydratase large subunit: STMDT12_C01120, STMDT12_C03930; 3-isopropylmalate/(R)-2-methylmalate dehydratase small subunit: leuD, STMDT12_C03940.
(3) (2R,3S)-3-Isopropylmalate => 4-Methyl-2-oxopentanoate. (2R,3S)-3-Isopropylmalate + NAD+ <=> (2S)-2-Isopropyl-3-oxosuccinate + NADH + H+ (R04426, EC 1.1.1.85). Catalysed by 3-isopropylmalate dehydrogenase: STMDT12_C01130. Then: 4-Methyl-2-oxopentanoate + CO2 <=> (2S)-2-Isopropyl-3-oxosuccinate (R01652). Non-enzymatic.

[Isoleucine biosynthesis, pyruvate => 2-oxobutanoate (module M00535, partly present)]
(1) Pyruvate => (R)-2-Methylmalate. Reaction R07399. No gene is listed for this step.
(2) (R)-2-Methylmalate => 2-Methylmaleate. (R)-2-Methylmalate <=> 2-Methylmaleate + H2O (R03896, EC 4.2.1.35). Catalysed by 3-isopropylmalate/(R)-2-methylmalate dehydratase large subunit: STMDT12_C01120, STMDT12_C03930; 3-isopropylmalate/(R)-2-methylmalate dehydratase small subunit: leuD, STMDT12_C03940.
(3) 2-Methylmaleate => D-erythro-3-Methylmalate. 2-Methylmaleate + H2O <=> D-erythro-3-Methylmalate (R03898, EC 4.2.1.35). Catalysed by 3-isopropylmalate/(R)-2-methylmalate dehydratase large subunit: STMDT12_C01120, STMDT12_C03930; 3-isopropylmalate/(R)-2-methylmalate dehydratase small subunit: leuD, STMDT12_C03940.
(4) D-erythro-3-Methylmalate => 2-Oxobutanoate. 2-Oxobutanoate + CO2 + NADH + H+ <=> D-erythro-3-Methylmalate + NAD+ (R00994, EC 1.1.1.85). Catalysed by 3-isopropylmalate dehydrogenase: STMDT12_C01130.

[Further reactions]
* L-Threonine => 2-Oxobutanoate. L-Threonine <=> 2-Oxobutanoate + Ammonia (R00996, EC 4.3.1.19). Catalysed by threonine dehydratase: tdcB (STMDT12_C33020), ilvA (STMDT12_C40590).
* 3-Methyl-2-oxobutanoic acid <=> L-Valine. L-Valine + Pyruvate <=> 3-Methyl-2-oxobutanoic acid + L-Alanine (R01215, EC 2.6.1.66). Catalysed by valine--pyruvate aminotransferase: avtA (STMDT12_C37220); alanine-synthesizing transaminase: STMDT12_C23520.
* L-Leucine <=> 4-Methyl-2-oxopentanoate. L-Leucine + 2-Oxoglutarate <=> 4-Methyl-2-oxopentanoate + L-Glutamate (R01090, EC 2.6.1.42). Catalysed by branched-chain amino acid aminotransferase: STMDT12_C40570.

[Modules complete in this genome]
* Valine/isoleucine biosynthesis, pyruvate => valine / 2-oxobutanoate => isoleucine (M00019)
* Isoleucine biosynthesis, threonine => 2-oxobutanoate => isoleucine (M00570)
* Leucine biosynthesis, 2-oxoisovalerate => 2-oxoisocaproate (M00432)
